A KEGG organism pathway
Organism: Tsukamurella tyrosinosolvens (Prokaryotes > Bacteria > Actinomycetota > Tsukamurella) (part 5 of 9)
The steps and any description are KEGG's general ones. This genome's genes are matched to them by orthology.

Reaction sequence 65 (genes listed for only part of it):
(5) 2-[(2R,5Z)-2-Carboxy-4-methylthiazol-5(2H)-ylidene]ethyl phosphate <=> 2-(2-Carboxy-4-methylthiazol-5-yl)ethyl phosphate. Reaction R09977. No gene is listed for this step.
(6) New starting compound: Aminoimidazole ribotide <=> 4-Amino-2-methyl-5-(phosphooxymethyl)pyrimidine. Aminoimidazole ribotide + S-Adenosyl-L-methionine <=> 4-Amino-2-methyl-5-(phosphooxymethyl)pyrimidine + 5'-Deoxyadenosine + L-Methionine + Formate + CO (R03472, EC 4.1.99.17). Catalysed by phosphomethylpyrimidine synthase: ASU32_21305.
(7) 4-Amino-2-methyl-5-(phosphooxymethyl)pyrimidine <=> 4-Amino-5-hydroxymethyl-2-methylpyrimidine diphosphate. ATP + 4-Amino-2-methyl-5-(phosphooxymethyl)pyrimidine <=> ADP + 4-Amino-5-hydroxymethyl-2-methylpyrimidine diphosphate (R04509, EC 2.7.4.7). Catalysed by hydroxymethylpyrimidine/phosphomethylpyrimidine kinase: ASU32_21310, ASU32_21320.
(8) 4-Amino-5-hydroxymethyl-2-methylpyrimidine diphosphate + 2-(2-Carboxy-4-methylthiazol-5-yl)ethyl phosphate <=> Thiamin monophosphate. 4-Amino-5-hydroxymethyl-2-methylpyrimidine diphosphate + 2-(2-Carboxy-4-methylthiazol-5-yl)ethyl phosphate <=> Thiamin monophosphate + Diphosphate + CO2 (R10712, EC 2.5.1.3). Catalysed by thiamine-phosphate pyrophosphorylase: ASU32_21385.
(9) Thiamin monophosphate <=> Thiamin diphosphate. ATP + Thiamin monophosphate <=> ADP + Thiamin diphosphate (R00617, EC 2.7.4.16). Catalysed by thiamine-monophosphate kinase: ASU32_15825.

Reaction sequence 66 (genes listed for only part of it):
(1) Oxaloacetate + Propanoyl-CoA <=> 2-Methylcitrate. Reaction R00931. No gene is listed for this step.
(2) 2-Methylcitrate <=> 2-Methyl-trans-aconitate. Reaction R11263. No gene is listed for this step.
(3) 2-Methyl-trans-aconitate <=> (Z)-But-2-ene-1,2,3-tricarboxylate (R11264, EC 5.3.3.-). Catalysed by 2-methylaconitate isomerase: ASU32_22270.
(4) (Z)-But-2-ene-1,2,3-tricarboxylate <=> (2S,3R)-3-Hydroxybutane-1,2,3-tricarboxylate. (2S,3R)-3-Hydroxybutane-1,2,3-tricarboxylate <=> (Z)-But-2-ene-1,2,3-tricarboxylate + H2O (R04425, EC 4.2.1.99). Catalysed by aconitate hydratase A / 2-methylisocitrate dehydratase: ASU32_11275.
(5) (2S,3R)-3-Hydroxybutane-1,2,3-tricarboxylate <=> Succinate. (2S,3R)-3-Hydroxybutane-1,2,3-tricarboxylate <=> Pyruvate + Succinate (R00409, EC 4.1.3.30). Catalysed by isocitrate/methylisocitrate lyase: ASU32_20935.
(6) Succinate <=> Fumarate. Reaction R02164 (ASU32_18230, ASU32_18235, ASU32_18220, ASU32_18225), as in step 8 of reaction sequence 6.
(7) Fumarate <=> (S)-Malate. Reaction R01082 (ASU32_05925, aspA), as in step 9 of reaction sequence 6.
(8) (S)-Malate <=> Oxaloacetate. Reaction R00361 (ASU32_07190, ASU32_09200), as in step 10 of reaction sequence 6.

Reaction sequence 67 (genes listed for only part of it):
(1) Acetyl-CoA + Oxaloacetate <=> Citrate. Reaction R00351 (ASU32_04515, ASU32_04555, ASU32_09360, ASU32_09365), as in step 1 of reaction sequence 6.
(2) Citrate <=> cis-Aconitate. Reaction R01325 (ASU32_11275), as in step 2 of reaction sequence 6.
(3) cis-Aconitate <=> Isocitrate. Reaction R01900 (ASU32_11275), as in step 2 of reaction sequence 6.
(4) Isocitrate <=> Glyoxylate. Isocitrate <=> Succinate + Glyoxylate (R00479, EC 4.1.3.1). Catalysed by isocitrate/methylisocitrate lyase: ASU32_20935.
(5) Acetyl-CoA + Glyoxylate <=> (S)-Malate. (S)-Malate + CoA <=> Acetyl-CoA + H2O + Glyoxylate (R00472, EC 2.3.3.9). Catalysed by malate synthase: ASU32_12635.
(6) (S)-Malate <=> Oxaloacetate. Reaction R00342. No gene is listed for this step.

Reaction sequence 68 (genes listed for only part of it):
(1) trans-Cinnamate <=> cis-3-(3-Carboxyethenyl)-3,5-cyclohexadiene-1,2-diol. trans-Cinnamate + Oxygen + NADH + H+ <=> cis-3-(3-Carboxyethenyl)-3,5-cyclohexadiene-1,2-diol + NAD+ (R06783, EC 1.14.12.19). Catalysed by 3-phenylpropionate/trans-cinnamate dioxygenase ferredoxin reductase component: ASU32_06215, ASU32_15340.
(2) cis-3-(3-Carboxyethenyl)-3,5-cyclohexadiene-1,2-diol <=> trans-2,3-Dihydroxycinnamate. Reaction R06785. No gene is listed for this step.
(3) From the substrate of step 1: trans-Cinnamate <=> trans-3-Hydroxycinnamate. Reaction R06781. No gene is listed for this step.
(4) trans-3-Hydroxycinnamate <=> trans-2,3-Dihydroxycinnamate. trans-3-Hydroxycinnamate + Oxygen + NADH + H+ <=> trans-2,3-Dihydroxycinnamate + H2O + NAD+ (R06787, EC 1.14.13.127). Catalysed by 3-(3-hydroxy-phenyl)propionate hydroxylase: ASU32_13600.
(5) trans-2,3-Dihydroxycinnamate <=> 2-Hydroxy-6-ketononatrienedioate. Reaction R06788. No gene is listed for this step.
(6) 2-Hydroxy-6-ketononatrienedioate <=> 2-Hydroxy-2,4-pentadienoate. Reaction R06789. No gene is listed for this step.
(7) 2-Hydroxy-2,4-pentadienoate <=> 4-Hydroxy-2-oxopentanoate. 2-Hydroxy-2,4-pentadienoate + H2O <=> 4-Hydroxy-2-oxopentanoate (R02601, EC 4.2.1.80). Catalysed by 2-keto-4-pentenoate hydratase: ASU32_13605, ASU32_21605.
(8) 4-Hydroxy-2-oxopentanoate <=> Acetaldehyde. Acetaldehyde + Pyruvate <=> 4-Hydroxy-2-oxopentanoate (R00750, EC 4.1.3.39). Catalysed by 4-hydroxy 2-oxovalerate aldolase: ASU32_21615.
(9) Acetaldehyde <=> Acetyl-CoA. Acetaldehyde + CoA + NAD+ <=> Acetyl-CoA + NADH + H+ (R00228, EC 1.2.1.10). Catalysed by acetaldehyde dehydrogenase: ASU32_21620.

Reaction sequence 69 (genes listed for only part of it):
(1) Xanthine <=> Urate. Reaction R02103 (ASU32_11030, ASU32_11025), as in step 7 of reaction sequence 20.
(2) Urate <=> 5-Hydroxyisourate. Urate + Oxygen + H2O <=> 5-Hydroxyisourate + Hydrogen peroxide (R02106, EC 1.7.3.3). Catalysed by urate oxidase: ASU32_07280.
(3) 5-Hydroxyisourate <=> 5-Hydroxy-2-oxo-4-ureido-2,5-dihydro-1H-imidazole-5-carboxylate. 5-Hydroxyisourate + H2O <=> 5-Hydroxy-2-oxo-4-ureido-2,5-dihydro-1H-imidazole-5-carboxylate (R06601, EC 3.5.2.17). Catalysed by 5-hydroxyisourate hydrolase: ASU32_07285.
(4) 5-Hydroxy-2-oxo-4-ureido-2,5-dihydro-1H-imidazole-5-carboxylate <=> (S)-Allantoin. 5-Hydroxy-2-oxo-4-ureido-2,5-dihydro-1H-imidazole-5-carboxylate <=> (S)-Allantoin + CO2 (R06604, EC 4.1.1.97). Catalysed by 2-oxo-4-hydroxy-4-carboxy-5-ureidoimidazoline decarboxylase: ASU32_07290.
(5) (S)-Allantoin <=> Allantoate. (S)-Allantoin + H2O <=> Allantoate (R02425, EC 3.5.2.5). Catalysed by allantoinase: ASU32_10980.
(6) Allantoate <=> Urea. Reaction R02422. No gene is listed for this step.

Reaction sequence 70 (genes listed for only part of it):
(1) D-Glucose 1-phosphate <=> ADP-glucose. Reaction R00948 (ASU32_06640), as in step 3 of reaction sequence 39.
(2) ADP-glucose <=> Amylose. Reaction R02421. No gene is listed for this step.
(3) Amylose <=> Starch. Reaction R02110 (ASU32_07205, ASU32_16515), as in step 5 of reaction sequence 39.
(4) Starch <=> Maltodextrin. Starch + n H2O <=> (n+1) Maltodextrin (R11261, EC 3.2.1.68). Catalysed by isoamylase: ASU32_16615.
(5) Maltodextrin <=> 1-alpha-D-[(1->4)-alpha-D-Glucosyl](n-1)-alpha-D-glucopyranoside (R01824, EC 5.4.99.15). Catalysed by (1->4)-alpha-D-glucan 1-alpha-D-glucosylmutase: ASU32_10835.
(6) 1-alpha-D-[(1->4)-alpha-D-Glucosyl](n-1)-alpha-D-glucopyranoside <=> alpha,alpha-Trehalose. 1-alpha-D-[(1->4)-alpha-D-Glucosyl](n-1)-alpha-D-glucopyranoside + H2O <=> alpha,alpha-Trehalose + Maltodextrin (R11256, EC 3.2.1.141). Catalysed by maltooligosyltrehalose trehalohydrolase: ASU32_10825.

Reaction sequence 71:
(1) Acetyl-CoA <=> Malonyl-CoA. Reaction R00742 (ASU32_04295, ASU32_04300, ASU32_17905), as in step 1 of reaction sequence 51.
(2) Malonyl-CoA <=> Malonyl-[acyl-carrier protein]. Reaction R01626 (ASU32_15185, ASU32_07435), as in step 2 of reaction sequence 51.
(3) From the substrate of step 1: Acetyl-CoA <=> Acetyl-[acyl-carrier protein]. Acetyl-CoA + Acyl-carrier protein <=> CoA + Acetyl-[acyl-carrier protein] (R01624, EC 2.3.1.-). Catalysed by fatty acid synthase, bacteria type: ASU32_07435.
(4) Acetyl-[acyl-carrier protein] + Malonyl-[acyl-carrier protein] <=> Acetoacetyl-[acp]. Reaction R04355 (ASU32_07435), as in step 1 of reaction sequence 1.
- Alternative to steps 3-4: Acetyl-CoA + Malonyl-[acyl-carrier protein] <=> Acetoacetyl-[acp]. Acetyl-CoA + Malonyl-[acyl-carrier protein] <=> Acetoacetyl-[acp] + CoA + CO2 (R10707, EC 2.3.1.180). Catalysed by 3-oxoacyl-[acyl-carrier-protein] synthase III: ASU32_11470.

Reaction sequence 72 (genes listed for only part of it):
(1) alpha-D-Sedoheptulopyranose 7-phosphate <=> 2-epi-5-epi-Valiolone. alpha-D-Sedoheptulopyranose 7-phosphate <=> 2-epi-5-epi-Valiolone + Orthophosphate (R10937, EC 4.2.3.152). Catalysed by 2-epi-5-epi-valiolone synthase: ASU32_10315.
(2) 2-epi-5-epi-Valiolone <=> 2-epi-5-epi-Valiolone 7-phosphate. ATP + 2-epi-5-epi-Valiolone <=> ADP + 2-epi-5-epi-Valiolone 7-phosphate (R11185, EC 2.7.1.188). Catalysed by 2-epi-5-epi-valiolone 7-kinase: ASU32_10300.
(3) 2-epi-5-epi-Valiolone 7-phosphate <=> 5-epi-Valiolone 7-phosphate (R11081, EC 5.1.3.35). Catalysed by 2-epi-5-epi-valiolone 7-phosphate 2-epimerase: ASU32_10290.
(4) 5-epi-Valiolone 7-phosphate <=> 5-epi-Valiolol 7-phosphate. 5-epi-Valiolone 7-phosphate + NADH + H+ <=> 5-epi-Valiolol 7-phosphate + NAD+ (R11243, EC 1.1.1.-). Catalysed by 2-epi-valiolone-7-phosphate 1-reductase: ASU32_10295.
(5) 5-epi-Valiolol 7-phosphate <=> 1-epi-Valienol 7-phosphate (R11244). Catalysed by cyclitol oxidoreductase: ASU32_10310.
(6) 1-epi-Valienol 7-phosphate <=> 1,7-Diphospho-1-epi-valienol. Reaction R11245. No gene is listed for this step.
(7) 1,7-Diphospho-1-epi-valienol <=> NDP-1-epi-valienol 7-phosphate. Reaction R11246. No gene is listed for this step.
(8) dTDP-4-amino-4,6-dideoxy-D-glucose + NDP-1-epi-valienol 7-phosphate <=> dTDP-acarviose-7-phosphate. Reaction R11247. No gene is listed for this step.
(9) dTDP-acarviose-7-phosphate <=> Acarbose 7IV-phosphate. Reaction R11248. No gene is listed for this step.
(10) Acarbose 7IV-phosphate <=> Acarbose. Reaction R11305. No gene is listed for this step.

Reaction sequence 73 (genes listed for only part of it):
(1) L-Tyrosine <=> 3-(4-Hydroxyphenyl)pyruvate. L-Tyrosine + 2-Oxoglutarate <=> 3-(4-Hydroxyphenyl)pyruvate + L-Glutamate (R00734, EC 2.6.1.9). Catalysed by histidinol-phosphate aminotransferase: ASU32_10965, ASU32_22990.
(2) 3-(4-Hydroxyphenyl)pyruvate <=> Homogentisate. 3-(4-Hydroxyphenyl)pyruvate + Oxygen <=> Homogentisate + CO2 (R02521, EC 1.13.11.27). Catalysed by 4-hydroxyphenylpyruvate dioxygenase: ASU32_22490.
(3) Homogentisate <=> 4-Maleylacetoacetate. Homogentisate + Oxygen <=> 4-Maleylacetoacetate (R02519, EC 1.13.11.5). Catalysed by homogentisate 1,2-dioxygenase: ASU32_22495.
(4) 4-Maleylacetoacetate <=> 4-Fumarylacetoacetate. Reaction R03181. No gene is listed for this step.
(5) 4-Fumarylacetoacetate <=> Acetoacetate + Fumarate. Acetoacetate + Fumarate <=> 4-Fumarylacetoacetate + H2O (R01364, EC 3.7.1.2). Catalysed by fumarylacetoacetase: ASU32_22505.

Reaction sequence 74 (genes listed for only part of it):
(1) 5-Amino-6-(1-D-ribitylamino)uracil <=> 5-Amino-5-(4-hydroxybenzyl)-6-(D-ribitylimino)-5,6-dihydrouracil. 5-Amino-6-(1-D-ribitylamino)uracil + L-Tyrosine + S-Adenosyl-L-methionine <=> 5-Amino-5-(4-hydroxybenzyl)-6-(D-ribitylimino)-5,6-dihydrouracil + Iminoglycine + L-Methionine + 5'-Deoxyadenosine (R12161, EC 2.5.1.147). Catalysed by FO synthase: fbiC (ASU32_06460).
(2) 5-Amino-5-(4-hydroxybenzyl)-6-(D-ribitylimino)-5,6-dihydrouracil <=> 7,8-Didemethyl-8-hydroxy-5-deazariboflavin. 5-Amino-5-(4-hydroxybenzyl)-6-(D-ribitylimino)-5,6-dihydrouracil + S-Adenosyl-L-methionine <=> 7,8-Didemethyl-8-hydroxy-5-deazariboflavin + Ammonia + L-Methionine + 5'-Deoxyadenosine (R12162, EC 4.3.1.32). Catalysed by FO synthase: fbiC.
(3) New starting compound: (2S)-2-Phospholactate <=> (2S)-Lactyl-2-diphospho-5'-guanosine. (2S)-2-Phospholactate + GTP <=> (2S)-Lactyl-2-diphospho-5'-guanosine + Diphosphate (R09397, EC 2.7.7.68). Catalysed by 2-phospho-L-lactate/phosphoenolpyruvate guanylyltransferase: ASU32_15845.
(4) (2S)-Lactyl-2-diphospho-5'-guanosine + 7,8-Didemethyl-8-hydroxy-5-deazariboflavin <=> Coenzyme F420-0. 7,8-Didemethyl-8-hydroxy-5-deazariboflavin + (2S)-Lactyl-2-diphospho-5'-guanosine <=> Coenzyme F420-0 + GMP (R09398, EC 2.7.8.28). Catalysed by LPPG:FO 2-phospho-L-lactate transferase: ASU32_06665.
(5) Coenzyme F420-0 <=> Coenzyme F420-1. Reaction R09399. No gene is listed for this step.
(6) Coenzyme F420-1 <=> Coenzyme F420. Reaction R09400. No gene is listed for this step.

Reaction sequence 75 (genes listed for only part of it):
(1) Benzoate <=> (1R,6S)-1,6-Dihydroxycyclohexa-2,4-diene-1-carboxylate. Benzoate + NADH + H+ + Oxygen <=> (1R,6S)-1,6-Dihydroxycyclohexa-2,4-diene-1-carboxylate + NAD+ (R05621, EC 1.14.12.10). Catalysed by benzoate/toluate 1,2-dioxygenase subunit alpha: ASU32_06540; benzoate/toluate 1,2-dioxygenase subunit beta: ASU32_06545; benzoate/toluate 1,2-dioxygenase reductase component: ASU32_06550.
(2) (1R,6S)-1,6-Dihydroxycyclohexa-2,4-diene-1-carboxylate <=> Catechol. Reaction R00813. No gene is listed for this step.
(3) New starting compound: Toluate <=> cis-1,2-Dihydroxy-4-methylcyclohexa-3,5-diene-1-carboxylate. Toluate + Oxygen + NADH + H+ <=> cis-1,2-Dihydroxy-4-methylcyclohexa-3,5-diene-1-carboxylate + NAD+ (R05290, EC 1.14.12.-). Catalysed by benzoate/toluate 1,2-dioxygenase subunit alpha: ASU32_06540; benzoate/toluate 1,2-dioxygenase subunit beta: ASU32_06545; benzoate/toluate 1,2-dioxygenase reductase component: ASU32_06550.
(4) cis-1,2-Dihydroxy-4-methylcyclohexa-3,5-diene-1-carboxylate <=> 4-Methylcatechol. Reaction R05292. No gene is listed for this step.
(5) New starting compound: o-Toluate <=> 1,2-Dihydroxy-6-methylcyclohexa-3,5-dienecarboxylate. o-Toluate + Oxygen + NADH + H+ <=> 1,2-Dihydroxy-6-methylcyclohexa-3,5-dienecarboxylate + NAD+ (R05428, EC 1.14.12.-). Catalysed by benzoate/toluate 1,2-dioxygenase subunit alpha: ASU32_06540; benzoate/toluate 1,2-dioxygenase subunit beta: ASU32_06545; benzoate/toluate 1,2-dioxygenase reductase component: ASU32_06550.
(6) 1,2-Dihydroxy-6-methylcyclohexa-3,5-dienecarboxylate <=> 2,3-Dihydroxytoluene. Reaction R05314. No gene is listed for this step.
(7) New starting compound: m-Methylbenzoate <=> 1,6-Dihydroxy-5-methylcyclohexa-2,4-dienecarboxylate. m-Methylbenzoate + NADH + Oxygen + H+ <=> 1,6-Dihydroxy-5-methylcyclohexa-2,4-dienecarboxylate + NAD+ (R05665, EC 1.14.12.-). Catalysed by benzoate/toluate 1,2-dioxygenase subunit alpha: ASU32_06540; benzoate/toluate 1,2-dioxygenase subunit beta: ASU32_06545; benzoate/toluate 1,2-dioxygenase reductase component: ASU32_06550.
(8) 1,6-Dihydroxy-5-methylcyclohexa-2,4-dienecarboxylate <=> 2,3-Dihydroxytoluene. Reaction R05309. No gene is listed for this step.

Reaction sequence 76 (genes listed for only part of it):
(1) D-Gluconic acid <=> 2-Dehydro-3-deoxy-D-gluconate. Reaction R01538. No gene is listed for this step.
(2) 2-Dehydro-3-deoxy-D-gluconate <=> 2-Dehydro-3-deoxy-6-phospho-D-gluconate. ATP + 2-Dehydro-3-deoxy-D-gluconate <=> ADP + 2-Dehydro-3-deoxy-6-phospho-D-gluconate (R01541, EC 2.7.1.45). Catalysed by 2-dehydro-3-deoxygluconokinase: ASU32_17135.
(3) 2-Dehydro-3-deoxy-6-phospho-D-gluconate <=> D-Glyceraldehyde 3-phosphate + Pyruvate (R05605, EC 4.1.2.14). Catalysed by 2-dehydro-3-deoxyphosphogluconate aldolase / (4S)-4-hydroxy-2-oxoglutarate aldolase: ASU32_17120.
(4) D-Glyceraldehyde 3-phosphate <=> 3-Phospho-D-glyceroyl phosphate. Reaction R01061 (ASU32_14010, ASU32_15275, ASU32_18055), as in step 6 of reaction sequence 8.
(5) 3-Phospho-D-glyceroyl phosphate <=> 3-Phospho-D-glycerate. Reaction R01512 (ASU32_14005), as in step 7 of reaction sequence 8.

Reaction sequence 77 (genes listed for only part of it):
(1) GTP <=> (8S)-3',8-Cyclo-7,8-dihydroguanosine 5'-triphosphate. GTP + S-Adenosyl-L-methionine + Reduced acceptor <=> (8S)-3',8-Cyclo-7,8-dihydroguanosine 5'-triphosphate + 5'-Deoxyadenosine + L-Methionine + Acceptor (R09394, EC 4.1.99.22). Catalysed by GTP 3',8-cyclase: ASU32_04420.
(2) (8S)-3',8-Cyclo-7,8-dihydroguanosine 5'-triphosphate <=> Precursor Z. (8S)-3',8-Cyclo-7,8-dihydroguanosine 5'-triphosphate + H2O <=> Precursor Z + Diphosphate (R11372, EC 4.6.1.17). Catalysed by cyclic pyranopterin monophosphate synthase: ASU32_04390.
(3) Precursor Z <=> Molybdopterin. Precursor Z + 2 Thiocarboxy-[sulfur-carrier protein] <=> Molybdopterin + 2 Sulfur-carrier protein (R09395, EC 2.8.1.12). Catalysed by molybdopterin synthase catalytic subunit: ASU32_04400.
(4) Molybdopterin <=> Adenylated molybdopterin. Reaction R09726. No gene is listed for this step.
(5) Adenylated molybdopterin <=> Molybdoenzyme molybdenum cofactor. Adenylated molybdopterin + Molybdate <=> Molybdoenzyme molybdenum cofactor + AMP + H2O (R09735, EC 2.10.1.1). Catalysed by molybdopterin molybdotransferase: ASU32_05130, ASU32_07840, ASU32_21155.

Reaction sequence 78:
(1) Chorismate <=> Prephenate (R01715, EC 5.4.99.5). Catalysed by chorismate mutase: ASU32_04795.
(2) Prephenate <=> Phenylpyruvate. Prephenate <=> Phenylpyruvate + H2O + CO2 (R01373, EC 4.2.1.51). Catalysed by prephenate dehydratase: ASU32_01400.
(3) Phenylpyruvate <=> L-Phenylalanine. L-Phenylalanine + 2-Oxoglutarate <=> Phenylpyruvate + L-Glutamate (R00694, EC 2.6.1.9). Catalysed by histidinol-phosphate aminotransferase: ASU32_10965, ASU32_22990.

Reaction sequence 79 (genes listed for only part of it):
(1) L-Glutamate <=> 4-Aminobutanoate. Reaction R00261. No gene is listed for this step.
(2) 4-Aminobutanoate <=> Succinate semialdehyde. 4-Aminobutanoate + 2-Oxoglutarate <=> Succinate semialdehyde + L-Glutamate (R01648, EC 2.6.1.19). Catalysed by 4-aminobutyrate aminotransferase / (S)-3-amino-2-methylpropionate transaminase / 5-aminovalerate transaminase: ASU32_00810.
(3) Succinate semialdehyde <=> Succinate. Succinate semialdehyde + NAD+ + H2O <=> Succinate + NADH + H+ (R00713, EC 1.2.1.16). Catalysed by succinate-semialdehyde dehydrogenase / glutarate-semialdehyde dehydrogenase: ASU32_00805, ASU32_01130, ASU32_04745, ASU32_17550, ASU32_19100, gabD2, ASU32_23345. Alternatively: Succinate semialdehyde + NADP+ + H2O <=> Succinate + NADPH + H+ (R00714, EC 1.2.1.16, 1.2.1.79). Catalysed by succinate-semialdehyde dehydrogenase / glutarate-semialdehyde dehydrogenase: ASU32_00805, ASU32_01130, ASU32_04745, ASU32_17550, ASU32_19100, gabD2, ASU32_23345.

Reaction sequence 80:
(1) Dimethylallyl diphosphate + Isopentenyl diphosphate <=> Geranyl diphosphate. Dimethylallyl diphosphate + Isopentenyl diphosphate <=> Diphosphate + Geranyl diphosphate (R01658, EC 2.5.1.1). Catalysed by geranylgeranyl diphosphate synthase, type I: ASU32_14630.
(2) Geranyl diphosphate + Isopentenyl diphosphate <=> trans,trans-Farnesyl diphosphate. Geranyl diphosphate + Isopentenyl diphosphate <=> Diphosphate + trans,trans-Farnesyl diphosphate (R02003, EC 2.5.1.10). Catalysed by geranylgeranyl diphosphate synthase, type I: ASU32_14630.
(3) trans,trans-Farnesyl diphosphate + Isopentenyl diphosphate <=> Geranylgeranyl diphosphate. trans,trans-Farnesyl diphosphate + Isopentenyl diphosphate <=> Diphosphate + Geranylgeranyl diphosphate (R02061, EC 2.5.1.29). Catalysed by geranylgeranyl diphosphate synthase, type I: ASU32_14630.

Reaction sequence 81 (genes listed for only part of it):
(1) L-Methionine <=> S-Adenosyl-L-methionine. Orthophosphate + Diphosphate + S-Adenosyl-L-methionine <=> ATP + L-Methionine + H2O (R00177, EC 2.5.1.6). Catalysed by S-adenosylmethionine synthetase: ASU32_14245.
(2) S-Adenosyl-L-methionine <=> S-Adenosyl-L-homocysteine. Reaction R04858. No gene is listed for this step.
(3) S-Adenosyl-L-homocysteine <=> L-Homocysteine. S-Adenosyl-L-homocysteine + H2O <=> Adenosine + L-Homocysteine (R00192, EC 3.13.2.1). Catalysed by adenosylhomocysteinase: ASU32_06720.
(4) L-Serine + L-Homocysteine <=> L-Cystathionine. L-Serine + L-Homocysteine <=> L-Cystathionine + H2O (R01290, EC 4.2.1.22). Catalysed by cystathionine beta-synthase: ASU32_05745.

Reaction sequence 82 (genes listed for only part of it):
(1) Tetrahydrofolate <=> 5,10-Methylenetetrahydrofolate. 5,10-Methylenetetrahydrofolate + Glycine + H2O <=> Tetrahydrofolate + L-Serine (R00945, EC 2.1.2.1). Catalysed by glycine hydroxymethyltransferase: ASU32_05875.
(2) 5,10-Methylenetetrahydrofolate <=> 5,10-Methenyltetrahydrofolate. 5,10-Methylenetetrahydrofolate + NADP+ <=> 5,10-Methenyltetrahydrofolate + NADPH (R01220, EC 1.5.1.5). Catalysed by methylenetetrahydrofolate dehydrogenase (NADP+) / methenyltetrahydrofolate cyclohydrolase: ASU32_18340.
(3) 5,10-Methenyltetrahydrofolate <=> 10-Formyltetrahydrofolate. 5,10-Methenyltetrahydrofolate + H2O <=> 10-Formyltetrahydrofolate + H+ (R01655, EC 3.5.4.9). Catalysed by methylenetetrahydrofolate dehydrogenase (NADP+) / methenyltetrahydrofolate cyclohydrolase: ASU32_18340.
(4) 10-Formyltetrahydrofolate <=> Tetrahydrofolate. Reaction R00943. No gene is listed for this step.

Reaction sequence 83 (genes listed for only part of it):
(1) L-Histidine <=> Urocanate. Reaction R01168. No gene is listed for this step.
(2) Urocanate <=> 4-Imidazolone-5-propanoate. 4-Imidazolone-5-propanoate <=> Urocanate + H2O (R02914, EC 4.2.1.49). Catalysed by urocanate hydratase: ASU32_16365.
(3) 4-Imidazolone-5-propanoate <=> N-Formimino-L-glutamate. 4-Imidazolone-5-propanoate + H2O <=> N-Formimino-L-glutamate (R02288, EC 3.5.2.7). Catalysed by imidazolonepropionase: ASU32_16360.
(4) N-Formimino-L-glutamate <=> N-Formyl-L-glutamate. Reaction R02286. No gene is listed for this step.
(5) N-Formyl-L-glutamate <=> L-Glutamate. Reaction R00525. No gene is listed for this step.
- Alternative to steps 4-5: N-Formimino-L-glutamate <=> L-Glutamate. N-Formimino-L-glutamate + H2O <=> L-Glutamate + Formamide (R02285, EC 3.5.3.8). Catalysed by formiminoglutamase: ASU32_16355.

Reaction sequence 84 (genes listed for only part of it):
(1) Pyruvate <=> (R)-2-Methylmalate. Reaction R07399. No gene is listed for this step.
(2) (R)-2-Methylmalate <=> 2-Methylmaleate. (R)-2-Methylmalate <=> 2-Methylmaleate + H2O (R03896, EC 4.2.1.35). Catalysed by 3-isopropylmalate/(R)-2-methylmalate dehydratase large subunit: ASU32_15870; 3-isopropylmalate/(R)-2-methylmalate dehydratase small subunit: ASU32_15865.
(3) 2-Methylmaleate <=> D-erythro-3-Methylmalate. 2-Methylmaleate + H2O <=> D-erythro-3-Methylmalate (R03898, EC 4.2.1.35). Catalysed by 3-isopropylmalate/(R)-2-methylmalate dehydratase large subunit: ASU32_15870; 3-isopropylmalate/(R)-2-methylmalate dehydratase small subunit: ASU32_15865.
(4) D-erythro-3-Methylmalate <=> 2-Oxobutanoate. 2-Oxobutanoate + CO2 + NADH + H+ <=> D-erythro-3-Methylmalate + NAD+ (R00994, EC 1.1.1.85). Catalysed by 3-isopropylmalate dehydrogenase: ASU32_16095.

Reaction sequence 85 (genes listed for only part of it):
(1) Catechol <=> cis,cis-Muconate. Catechol + Oxygen <=> cis,cis-Muconate (R00817, EC 1.13.11.1). Catalysed by catechol 1,2-dioxygenase: ASU32_06525.
(2) cis,cis-Muconate <=> (S)-5-Oxo-2,5-dihydrofuran-2-acetate. Reaction R06989. No gene is listed for this step.
(3) (S)-5-Oxo-2,5-dihydrofuran-2-acetate <=> 2-Oxo-2,3-dihydrofuran-5-acetate (R06990, EC 5.3.3.4). Catalysed by muconolactone D-isomerase: ASU32_06520.
(4) 2-Oxo-2,3-dihydrofuran-5-acetate <=> 3-Oxoadipate. 2-Oxo-2,3-dihydrofuran-5-acetate + H2O <=> 3-Oxoadipate (R02991, EC 3.1.1.24). Catalysed by 3-oxoadipate enol-lactonase: ASU32_01730.

Reaction sequence 86 (genes listed for only part of it):
(1) 5-(2-Hydroxyethyl)-4-methylthiazole <=> 4-Methyl-5-(2-phosphooxyethyl)thiazole. Reaction R04448. No gene is listed for this step.
(2) New starting compound: 4-Amino-5-hydroxymethyl-2-methylpyrimidine <=> 4-Amino-2-methyl-5-(phosphooxymethyl)pyrimidine. ATP + 4-Amino-5-hydroxymethyl-2-methylpyrimidine <=> ADP + 4-Amino-2-methyl-5-(phosphooxymethyl)pyrimidine (R03471, EC 2.7.1.49). Catalysed by hydroxymethylpyrimidine/phosphomethylpyrimidine kinase: ASU32_21310, ASU32_21320.
(3) 4-Amino-2-methyl-5-(phosphooxymethyl)pyrimidine <=> 4-Amino-5-hydroxymethyl-2-methylpyrimidine diphosphate. Reaction R04509 (ASU32_21310, ASU32_21320), as in step 7 of reaction sequence 65.
(4) 4-Amino-5-hydroxymethyl-2-methylpyrimidine diphosphate + 4-Methyl-5-(2-phosphooxyethyl)thiazole <=> Thiamin monophosphate. 4-Amino-5-hydroxymethyl-2-methylpyrimidine diphosphate + 4-Methyl-5-(2-phosphooxyethyl)thiazole <=> Diphosphate + Thiamin monophosphate (R03223, EC 2.5.1.3). Catalysed by thiamine-phosphate pyrophosphorylase: ASU32_21385.

Reaction sequence 87 (genes listed for only part of it):
(1) Triacylglycerol <=> 1,2-Diacyl-sn-glycerol. Triacylglycerol + H2O <=> 1,2-Diacyl-sn-glycerol + Fatty acid (R02250, EC 3.1.1.3). Catalysed by triacylglycerol lipase: ASU32_17155, ASU32_17160.
(2) 1,2-Diacyl-sn-glycerol <=> 1-Acylglycerol. 1,2-Diacyl-sn-glycerol + H2O <=> 1-Acylglycerol + Fatty acid (R02687, EC 3.1.1.3). Catalysed by triacylglycerol lipase: ASU32_17155, ASU32_17160.
(3) 1-Acylglycerol <=> Glycerol. Reaction R01351. No gene is listed for this step.

Reaction sequence 88:
(1) Starch <=> D-Glucose 1-phosphate. Starch + Orthophosphate <=> Amylose + D-Glucose 1-phosphate (R02111, EC 2.4.1.1). Catalysed by glycogen phosphorylase: ASU32_06355.
(2) D-Glucose 1-phosphate <=> D-Glucose 6-phosphate (R08639, EC 5.4.2.2). Catalysed by phosphoglucomutase: ASU32_17110.

Reaction sequence 89 (genes listed for only part of it):
(1) Lycopene <=> gamma-Carotene (R05341, EC 5.5.1.19). Catalysed by lycopene beta-cyclase: ASU32_13770.
(2) gamma-Carotene <=> beta-Carotene (R03824, EC 5.5.1.19). Catalysed by lycopene beta-cyclase: ASU32_13770.
(3) beta-Carotene => beta-Cryptoxanthin. Reaction R07558. No gene is listed for this step.
(4) beta-Cryptoxanthin => Zeaxanthin. Reaction R07559. No gene is listed for this step.

Further reactions:
- (25R)-3alpha,7alpha,12alpha-Trihydroxy-5beta-cholestan-26-oyl-CoA <=> (25S)-3alpha,7alpha,12alpha-Trihydroxy-5beta-cholestan-26-oyl-CoA (R08734, EC 5.1.99.4). Catalysed by alpha-methylacyl-CoA racemase: ASU32_19895.
- (25R)-3alpha,7alpha-Dihydroxy-5beta-cholestanoyl-CoA <=> (25S)-3alpha,7alpha-Dihydroxy-5beta-cholestanoyl-CoA (R08739, EC 5.1.99.4). Catalysed by alpha-methylacyl-CoA racemase: ASU32_19895.
- 3-Hydroxypropionyl-CoA <=> Propenoyl-CoA. 3-Hydroxypropionyl-CoA <=> Propenoyl-CoA + H2O (R03045, EC 4.2.1.17). Catalysed by enoyl-CoA hydratase: ASU32_16600; 3-hydroxyacyl-CoA dehydrogenase / enoyl-CoA hydratase / 3-hydroxybutyryl-CoA epimerase: ASU32_01915, ASU32_23720.
- Propenoyl-CoA <=> Propanoyl-CoA. Propanoyl-CoA + NADP+ <=> Propenoyl-CoA + NADPH + H+ (R00919, EC 1.3.1.-). Catalysed by acrylyl-CoA reductase (NADPH): ASU32_06110.
- Ultra-long-chain di-unsaturated 3-oxo-fatty acyl-[acyl-carrier protein] <=> Ultra-long-chain di-unsaturated (3R)-3-hydroxyacyl-[acyl-carrier protein]. Ultra-long-chain di-unsaturated (3R)-3-hydroxyacyl-[acyl-carrier protein] + NADP+ <=> Ultra-long-chain di-unsaturated 3-oxo-fatty acyl-[acyl-carrier protein] + NADPH + H+ (R13271, EC 1.1.1.-). Catalysed by meromycolic acid 3-oxoacyl-[acyl-carrier protein] reductase: ASU32_11305.
- Ultra-long-chain di-unsaturated (3R)-3-hydroxyacyl-[acyl-carrier protein] <=> Ultra-long-chain di-unsaturated trans-2-enoyl-[acyl-carrier protein]. Ultra-long-chain di-unsaturated (3R)-3-hydroxyacyl-[acyl-carrier protein] <=> Ultra-long-chain di-unsaturated trans-2-enoyl-[acyl-carrier protein] + H2O (R13272, EC 4.2.1.-). Catalysed by meromycolic acid (3R)-3-hydroxyacyl-[acyl-carrier protein] dehydratase HadB: ASU32_03805.
- Ultra-long-chain di-unsaturated trans-2-enoyl-[acyl-carrier protein] <=> Ultra-long-chain di-unsaturated acyl-[acyl-carrier protein]. Ultra-long-chain di-unsaturated acyl-[acyl-carrier protein] + NAD+ <=> Ultra-long-chain di-unsaturated trans-2-enoyl-[acyl-carrier protein] + NADH + H+ (R13273, EC 1.3.1.118). Catalysed by meromycolic acid enoyl-[acyl-carrier protein] reductase: ASU32_11310.
- OPC8-CoA <=> trans-2-Enoyl-OPC8-CoA. OPC8-CoA + FAD <=> trans-2-Enoyl-OPC8-CoA + FADH2 (R07888, EC 1.3.3.6). Catalysed by acyl-CoA oxidase: ASU32_03510.
- 3-Oxo-OPC8-CoA <=> OPC6-CoA. OPC6-CoA + Acetyl-CoA <=> CoA + 3-Oxo-OPC8-CoA (R07891, EC 2.3.1.16). Catalysed by acetyl-CoA acyltransferase: ASU32_21785, ASU32_21835, ASU32_09160, ASU32_23230.
- OPC6-CoA <=> trans-2-Enoyl-OPC6-CoA. OPC6-CoA + FAD <=> trans-2-Enoyl-OPC6-CoA + FADH2 (R07892, EC 1.3.3.6). Catalysed by acyl-CoA oxidase: ASU32_03510.
- 3-Oxo-OPC6-CoA <=> OPC4-CoA. OPC4-CoA + Acetyl-CoA <=> CoA + 3-Oxo-OPC6-CoA (R07895, EC 2.3.1.16). Catalysed by acetyl-CoA acyltransferase: ASU32_21785, ASU32_21835, ASU32_09160, ASU32_23230.
- OPC4-CoA <=> trans-2-Enoyl-OPC4-CoA. OPC4-CoA + FAD <=> trans-2-Enoyl-OPC4-CoA + FADH2 (R07896, EC 1.3.3.6). Catalysed by acyl-CoA oxidase: ASU32_03510.
- 3-Oxo-OPC4-CoA <=> (+)-7-Isojasmonic acid CoA. (+)-7-Isojasmonic acid CoA + Acetyl-CoA <=> CoA + 3-Oxo-OPC4-CoA (R07899, EC 2.3.1.16). Catalysed by acetyl-CoA acyltransferase: ASU32_21785, ASU32_21835, ASU32_09160, ASU32_23230.
- (2S)-Ethylmalonyl-CoA <=> (2R)-Ethylmalonyl-CoA (R09979, EC 5.1.99.1). Catalysed by methylmalonyl-CoA/ethylmalonyl-CoA epimerase: ASU32_07135.

Name of this pathway: Metabolic pathways - Tsukamurella tyrosinosolvens
KEGG pathway tsm01100
